One subsystem of Lactobacillus paracasei subsp. paracasei Lpp7 (Tjmoutinho/Lactobacillus), a genome-scale metabolic model of Lacticaseibacillus paracasei subsp. paracasei Lpp7: 10 reactions and 11 genes.
The model file names no subsystems; reactions are grouped by the subsystem or pathway that their identifiers have in BiGG, VMH, KEGG or MetaCyc, so a group may be only a fragment of its pathway.

1. sn-Glycero-3-phosphocholine glycerophosphohydrolase, EC 3.1.4.2, 3.1.4.46
   H2O + Glycerophosphocholine → H+ + Glycerol-3-phosphate + Choline  (cytosol)
   Genes: 1256200_._3_._peg_._1928 or 1256200_._3_._peg_._336 or 1256200_._3_._peg_._337 or 1256200_._3_._peg_._513

2. sn-Glycerol-3-phosphate:NADP+ 2-oxidoreductase, EC 1.1.1.94
   NADP + Glycerol-3-phosphate ⇌ NADPH + H+ + Glycerone-phosphate  (cytosol)
   Genes: 1256200_._3_._peg_._99 or 1256200_._3_._peg_._99

3. sn-Glycerol-3-phosphate:NAD+ 2-oxidoreductase, EC 1.1.1.8, 1.1.1.94
   NAD + Glycerol-3-phosphate ⇌ NADH + H+ + Glycerone-phosphate  (cytosol)
   Genes: 1256200_._3_._peg_._99 or 1256200_._3_._peg_._99

4. Acyl-CoA:glycerone-phosphate O-acyltransferase, EC 2.3.1.42
   Glycerone-phosphate + Acyl-CoA ⇌ CoA + Acylglycerone phosphate  (cytosol)
   Genes: 1256200_._3_._peg_._1189

5. sn-Glycerol-3-phosphate:(acceptor) 2-oxidoreductase, EC 1.1.5.3, 1.1.99.5
   FAD + H+ + Glycerol-3-phosphate ⇌ Glycerone-phosphate + FADH2  (cytosol)
   Genes: 1256200_._3_._peg_._1786 or 1256200_._3_._peg_._1787

6. sn-Glycero-3-phosphoethanolamine glycerophosphohydrolase, EC 3.1.4.2, 3.1.4.46
   H2O + Glycerophosphoethanolamine ⇌ H+ + Glycerol-3-phosphate + Aminoethanol  (cytosol)
   Genes: 1256200_._3_._peg_._1928 or 1256200_._3_._peg_._336 or 1256200_._3_._peg_._337 or 1256200_._3_._peg_._513

7. CTP:sn-glycerol-3-phosphate cytidylyltransferase, EC 2.7.7.39
   CTP + Glycerol-3-phosphate → PPi + CDPglycerol  (cytosol)

8. ethanolamine ammonia-lyase (acetaldehyde-forming), EC 4.3.1.7
   Aminoethanol ⇌ NH3 + Acetaldehyde  (cytosol)
   Genes: 1256200_._3_._peg_._218

9. ATP:choline phosphotransferase, EC 2.7.1.32
   ATP + Choline ⇌ ADP + H+ + Phosphocholine  (cytosol)
   Genes: 1256200_._3_._peg_._2596

10. CTP:ethanolamine-phosphate cytidylyltransferase, EC 2.7.7.14
   CTP + Phosphoethanolamine ⇌ PPi + CDPethanolamine  (cytosol)
   Genes: 1256200_._3_._peg_._31

Genes: 1256200_._3_._peg_._218, 1256200_._3_._peg_._99, 1256200_._3_._peg_._1928, 1256200_._3_._peg_._336, 1256200_._3_._peg_._337, 1256200_._3_._peg_._513, 1256200_._3_._peg_._31, 1256200_._3_._peg_._2596, 1256200_._3_._peg_._1189, 1256200_._3_._peg_._1786, 1256200_._3_._peg_._1787

Subsystem: Glycerophospholipid metabolism